One subsystem of Mus musculus (SchroederLabWSU/ecMMU1868-TPS), a genome-scale metabolic model of Mus musculus: 6163 reactions and 291 genes (part 32 of 36).

5357. Transport of 1-Eicosatetraenoylglycerophosphocholine (Delta 8, 11, 14, 17), Sn1-Lpc (20:4)
   ATP [cytoplasm] + H2O [cytoplasm] + 1-Eicosatetraenoylglycerophosphocholine (Delta 8, 11, 14, 17), Sn1-Lpc (20:4) [cytoplasm] + 0.446847 prot_Q3TN75 [cytoplasm] => ADP [cytoplasm] + H+ [cytoplasm] + 1-Eicosatetraenoylglycerophosphocholine (Delta 8, 11, 14, 17), Sn1-Lpc (20:4) [extracellular] + Orthophosphate [cytoplasm]
   Genes: Abcb4

5358. Transport of 1-Eicosatetraenoylglycerophosphocholine (Delta 8, 11, 14, 17), Sn1-Lpc (20:4), Vescicular
   1-Eicosatetraenoylglycerophosphocholine (Delta 8, 11, 14, 17), Sn1-Lpc (20:4) [extracellular] => 1-Eicosatetraenoylglycerophosphocholine (Delta 8, 11, 14, 17), Sn1-Lpc (20:4) [cytoplasm]

5359. Transport of 1-Eicosatetraenoylglycerophosphocholine (Delta 8, 11, 14, 17), Sn1-Lpc (20:4)
   ATP [cytoplasm] + H2O [cytoplasm] + 1-Eicosatetraenoylglycerophosphocholine (Delta 8, 11, 14, 17), Sn1-Lpc (20:4) [cytoplasm] + 4.98752 prot_Q8BPY1 [cytoplasm] => ADP [cytoplasm] + H+ [cytoplasm] + 1-Eicosatetraenoylglycerophosphocholine (Delta 8, 11, 14, 17), Sn1-Lpc (20:4) [extracellular] + Orthophosphate [cytoplasm]
   Genes: Abca1

5360. Transport of 1-Eicosatetraenoylglycerophosphocholine (Delta 8, 11, 14, 17), Sn1-Lpc (20:4)
   ATP [cytoplasm] + H2O [cytoplasm] + 1-Eicosatetraenoylglycerophosphocholine (Delta 8, 11, 14, 17), Sn1-Lpc (20:4) [cytoplasm] + 0.215433 prot_A0A494B9Z8 [cytoplasm] => ADP [cytoplasm] + H+ [cytoplasm] + 1-Eicosatetraenoylglycerophosphocholine (Delta 8, 11, 14, 17), Sn1-Lpc (20:4) [extracellular] + Orthophosphate [cytoplasm]
   Genes: Atp8b1

5361. Transport of 1-Eicosatetraenoylglycerophosphocholine (Delta 8, 11, 14, 17), Sn1-Lpc (20:4)
   ATP [cytoplasm] + H2O [cytoplasm] + 1-Eicosatetraenoylglycerophosphocholine (Delta 8, 11, 14, 17), Sn1-Lpc (20:4) [cytoplasm] + 0.426654 prot_E9Q114 [cytoplasm] => ADP [cytoplasm] + H+ [cytoplasm] + 1-Eicosatetraenoylglycerophosphocholine (Delta 8, 11, 14, 17), Sn1-Lpc (20:4) [extracellular] + Orthophosphate [cytoplasm]
   Genes: Atp8b2

5362. Transport of 1-Eicosatetraenoylglycerophosphocholine (Delta 8, 11, 14, 17), Sn1-Lpc (20:4)
   ATP [cytoplasm] + H2O [cytoplasm] + 1-Eicosatetraenoylglycerophosphocholine (Delta 8, 11, 14, 17), Sn1-Lpc (20:4) [cytoplasm] + 0.483709 prot_A0A140LHF0 [cytoplasm] => ADP [cytoplasm] + H+ [cytoplasm] + 1-Eicosatetraenoylglycerophosphocholine (Delta 8, 11, 14, 17), Sn1-Lpc (20:4) [extracellular] + Orthophosphate [cytoplasm]
   Genes: Atp10a

5363. Transport of 1-Eicosapentenoylglycerophosphocholine (Delta 5, 8, 11, 14, 17), Sn1-Lpc (20:5)
   ATP [cytoplasm] + H2O [cytoplasm] + 1-Eicosapentenoylglycerophosphocholine (Delta 5, 8, 11, 14, 17), Sn1-Lpc (20:5) [cytoplasm] + 0.446847 prot_Q3TN75 [cytoplasm] => ADP [cytoplasm] + H+ [cytoplasm] + 1-Eicosapentenoylglycerophosphocholine (Delta 5, 8, 11, 14, 17), Sn1-Lpc (20:5) [extracellular] + Orthophosphate [cytoplasm]
   Genes: Abcb4

5364. Transport of 1-Eicosapentenoylglycerophosphocholine (Delta 5, 8, 11, 14, 17), Sn1-Lpc (20:5), Vescicular
   1-Eicosapentenoylglycerophosphocholine (Delta 5, 8, 11, 14, 17), Sn1-Lpc (20:5) [extracellular] => 1-Eicosapentenoylglycerophosphocholine (Delta 5, 8, 11, 14, 17), Sn1-Lpc (20:5) [cytoplasm]

5365. Transport of 1-Eicosapentenoylglycerophosphocholine (Delta 5, 8, 11, 14, 17), Sn1-Lpc (20:5)
   ATP [cytoplasm] + H2O [cytoplasm] + 1-Eicosapentenoylglycerophosphocholine (Delta 5, 8, 11, 14, 17), Sn1-Lpc (20:5) [cytoplasm] + 4.98752 prot_Q8BPY1 [cytoplasm] => ADP [cytoplasm] + H+ [cytoplasm] + 1-Eicosapentenoylglycerophosphocholine (Delta 5, 8, 11, 14, 17), Sn1-Lpc (20:5) [extracellular] + Orthophosphate [cytoplasm]
   Genes: Abca1

5366. Transport of 1-Eicosapentenoylglycerophosphocholine (Delta 5, 8, 11, 14, 17), Sn1-Lpc (20:5)
   ATP [cytoplasm] + H2O [cytoplasm] + 1-Eicosapentenoylglycerophosphocholine (Delta 5, 8, 11, 14, 17), Sn1-Lpc (20:5) [cytoplasm] + 0.215433 prot_A0A494B9Z8 [cytoplasm] => ADP [cytoplasm] + H+ [cytoplasm] + 1-Eicosapentenoylglycerophosphocholine (Delta 5, 8, 11, 14, 17), Sn1-Lpc (20:5) [extracellular] + Orthophosphate [cytoplasm]
   Genes: Atp8b1

5367. Transport of 1-Eicosapentenoylglycerophosphocholine (Delta 5, 8, 11, 14, 17), Sn1-Lpc (20:5)
   ATP [cytoplasm] + H2O [cytoplasm] + 1-Eicosapentenoylglycerophosphocholine (Delta 5, 8, 11, 14, 17), Sn1-Lpc (20:5) [cytoplasm] + 0.426654 prot_E9Q114 [cytoplasm] => ADP [cytoplasm] + H+ [cytoplasm] + 1-Eicosapentenoylglycerophosphocholine (Delta 5, 8, 11, 14, 17), Sn1-Lpc (20:5) [extracellular] + Orthophosphate [cytoplasm]
   Genes: Atp8b2

5368. Transport of 1-Eicosapentenoylglycerophosphocholine (Delta 5, 8, 11, 14, 17), Sn1-Lpc (20:5)
   ATP [cytoplasm] + H2O [cytoplasm] + 1-Eicosapentenoylglycerophosphocholine (Delta 5, 8, 11, 14, 17), Sn1-Lpc (20:5) [cytoplasm] + 0.483709 prot_A0A140LHF0 [cytoplasm] => ADP [cytoplasm] + H+ [cytoplasm] + 1-Eicosapentenoylglycerophosphocholine (Delta 5, 8, 11, 14, 17), Sn1-Lpc (20:5) [extracellular] + Orthophosphate [cytoplasm]
   Genes: Atp10a

5369. Transport of 1-Docosatetraenoylglycerophosphocholine (Delta 7, 10, 13, 16), Sn1-Lpc (22:4)
   ATP [cytoplasm] + H2O [cytoplasm] + 1-Docosatetraenoylglycerophosphocholine (Delta 7, 10, 13, 16), Sn1-Lpc (22:4) [cytoplasm] + 0.446847 prot_Q3TN75 [cytoplasm] => ADP [cytoplasm] + H+ [cytoplasm] + 1-Docosatetraenoylglycerophosphocholine (Delta 7, 10, 13, 16), Sn1-Lpc (22:4) [extracellular] + Orthophosphate [cytoplasm]
   Genes: Abcb4

5370. Transport of 1-Docosatetraenoylglycerophosphocholine (Delta 7, 10, 13, 16), Sn1-Lpc (22:4), Vescicular
   1-Docosatetraenoylglycerophosphocholine (Delta 7, 10, 13, 16), Sn1-Lpc (22:4) [extracellular] => 1-Docosatetraenoylglycerophosphocholine (Delta 7, 10, 13, 16), Sn1-Lpc (22:4) [cytoplasm]

5371. Transport of 1-Docosatetraenoylglycerophosphocholine (Delta 7, 10, 13, 16), Sn1-Lpc (22:4)
   ATP [cytoplasm] + H2O [cytoplasm] + 1-Docosatetraenoylglycerophosphocholine (Delta 7, 10, 13, 16), Sn1-Lpc (22:4) [cytoplasm] + 4.98752 prot_Q8BPY1 [cytoplasm] => ADP [cytoplasm] + H+ [cytoplasm] + 1-Docosatetraenoylglycerophosphocholine (Delta 7, 10, 13, 16), Sn1-Lpc (22:4) [extracellular] + Orthophosphate [cytoplasm]
   Genes: Abca1

5372. Transport of 1-Docosatetraenoylglycerophosphocholine (Delta 7, 10, 13, 16), Sn1-Lpc (22:4)
   ATP [cytoplasm] + H2O [cytoplasm] + 1-Docosatetraenoylglycerophosphocholine (Delta 7, 10, 13, 16), Sn1-Lpc (22:4) [cytoplasm] + 0.215433 prot_A0A494B9Z8 [cytoplasm] => ADP [cytoplasm] + H+ [cytoplasm] + 1-Docosatetraenoylglycerophosphocholine (Delta 7, 10, 13, 16), Sn1-Lpc (22:4) [extracellular] + Orthophosphate [cytoplasm]
   Genes: Atp8b1

5373. Transport of 1-Docosatetraenoylglycerophosphocholine (Delta 7, 10, 13, 16), Sn1-Lpc (22:4)
   ATP [cytoplasm] + H2O [cytoplasm] + 1-Docosatetraenoylglycerophosphocholine (Delta 7, 10, 13, 16), Sn1-Lpc (22:4) [cytoplasm] + 0.426654 prot_E9Q114 [cytoplasm] => ADP [cytoplasm] + H+ [cytoplasm] + 1-Docosatetraenoylglycerophosphocholine (Delta 7, 10, 13, 16), Sn1-Lpc (22:4) [extracellular] + Orthophosphate [cytoplasm]
   Genes: Atp8b2

5374. Transport of 1-Docosatetraenoylglycerophosphocholine (Delta 7, 10, 13, 16), Sn1-Lpc (22:4)
   ATP [cytoplasm] + H2O [cytoplasm] + 1-Docosatetraenoylglycerophosphocholine (Delta 7, 10, 13, 16), Sn1-Lpc (22:4) [cytoplasm] + 0.483709 prot_A0A140LHF0 [cytoplasm] => ADP [cytoplasm] + H+ [cytoplasm] + 1-Docosatetraenoylglycerophosphocholine (Delta 7, 10, 13, 16), Sn1-Lpc (22:4) [extracellular] + Orthophosphate [cytoplasm]
   Genes: Atp10a

5375. Transport of 1-Docosapentenoylglycerophosphocholine (Delta 4, 7, 10, 13, 16), Sn1-Lpc (22:5)-W6
   ATP [cytoplasm] + H2O [cytoplasm] + 1-Docosapentenoylglycerophosphocholine (Delta 4, 7, 10, 13, 16), Sn1-Lpc (22:5)-W6 [cytoplasm] + 0.446847 prot_Q3TN75 [cytoplasm] => ADP [cytoplasm] + H+ [cytoplasm] + 1-Docosapentenoylglycerophosphocholine (Delta 4, 7, 10, 13, 16), Sn1-Lpc (22:5)-W6 [extracellular] + Orthophosphate [cytoplasm]
   Genes: Abcb4

5376. Transport of 1-Docosapentenoylglycerophosphocholine (Delta 4, 7, 10, 13, 16), Sn1-Lpc (22:5)-W6, Vescicular
   1-Docosapentenoylglycerophosphocholine (Delta 4, 7, 10, 13, 16), Sn1-Lpc (22:5)-W6 [extracellular] => 1-Docosapentenoylglycerophosphocholine (Delta 4, 7, 10, 13, 16), Sn1-Lpc (22:5)-W6 [cytoplasm]

5377. Transport of 1-Docosapentenoylglycerophosphocholine (Delta 4, 7, 10, 13, 16), Sn1-Lpc (22:5)-W6
   ATP [cytoplasm] + H2O [cytoplasm] + 1-Docosapentenoylglycerophosphocholine (Delta 4, 7, 10, 13, 16), Sn1-Lpc (22:5)-W6 [cytoplasm] + 4.98752 prot_Q8BPY1 [cytoplasm] => ADP [cytoplasm] + H+ [cytoplasm] + 1-Docosapentenoylglycerophosphocholine (Delta 4, 7, 10, 13, 16), Sn1-Lpc (22:5)-W6 [extracellular] + Orthophosphate [cytoplasm]
   Genes: Abca1

5378. Transport of 1-Docosapentenoylglycerophosphocholine (Delta 4, 7, 10, 13, 16), Sn1-Lpc (22:5)-W6
   ATP [cytoplasm] + H2O [cytoplasm] + 1-Docosapentenoylglycerophosphocholine (Delta 4, 7, 10, 13, 16), Sn1-Lpc (22:5)-W6 [cytoplasm] + 0.215433 prot_A0A494B9Z8 [cytoplasm] => ADP [cytoplasm] + H+ [cytoplasm] + 1-Docosapentenoylglycerophosphocholine (Delta 4, 7, 10, 13, 16), Sn1-Lpc (22:5)-W6 [extracellular] + Orthophosphate [cytoplasm]
   Genes: Atp8b1

5379. Transport of 1-Docosapentenoylglycerophosphocholine (Delta 4, 7, 10, 13, 16), Sn1-Lpc (22:5)-W6
   ATP [cytoplasm] + H2O [cytoplasm] + 1-Docosapentenoylglycerophosphocholine (Delta 4, 7, 10, 13, 16), Sn1-Lpc (22:5)-W6 [cytoplasm] + 0.426654 prot_E9Q114 [cytoplasm] => ADP [cytoplasm] + H+ [cytoplasm] + 1-Docosapentenoylglycerophosphocholine (Delta 4, 7, 10, 13, 16), Sn1-Lpc (22:5)-W6 [extracellular] + Orthophosphate [cytoplasm]
   Genes: Atp8b2

5380. Transport of 1-Docosapentenoylglycerophosphocholine (Delta 4, 7, 10, 13, 16), Sn1-Lpc (22:5)-W6
   ATP [cytoplasm] + H2O [cytoplasm] + 1-Docosapentenoylglycerophosphocholine (Delta 4, 7, 10, 13, 16), Sn1-Lpc (22:5)-W6 [cytoplasm] + 0.483709 prot_A0A140LHF0 [cytoplasm] => ADP [cytoplasm] + H+ [cytoplasm] + 1-Docosapentenoylglycerophosphocholine (Delta 4, 7, 10, 13, 16), Sn1-Lpc (22:5)-W6 [extracellular] + Orthophosphate [cytoplasm]
   Genes: Atp10a

5381. Transport of 1-Docosapentenoylglycerophosphocholine (Delta 7, 10, 13, 16, 19), Sn1-Lpc (22:5)-W3
   ATP [cytoplasm] + H2O [cytoplasm] + 1-Docosapentenoylglycerophosphocholine (Delta 7, 10, 13, 16, 19), Sn1-Lpc (22:5)-W3 [cytoplasm] + 0.446847 prot_Q3TN75 [cytoplasm] => ADP [cytoplasm] + H+ [cytoplasm] + 1-Docosapentenoylglycerophosphocholine (Delta 7, 10, 13, 16, 19), Sn1-Lpc (22:5)-W3 [extracellular] + Orthophosphate [cytoplasm]
   Genes: Abcb4

5382. Transport of 1-Docosapentenoylglycerophosphocholine (Delta 7, 10, 13, 16, 19), Sn1-Lpc (22:5)-W3, Vescicular
   1-Docosapentenoylglycerophosphocholine (Delta 7, 10, 13, 16, 19), Sn1-Lpc (22:5)-W3 [extracellular] => 1-Docosapentenoylglycerophosphocholine (Delta 7, 10, 13, 16, 19), Sn1-Lpc (22:5)-W3 [cytoplasm]

5383. Transport of 1-Docosapentenoylglycerophosphocholine (Delta 7, 10, 13, 16, 19), Sn1-Lpc (22:5)-W3
   ATP [cytoplasm] + H2O [cytoplasm] + 1-Docosapentenoylglycerophosphocholine (Delta 7, 10, 13, 16, 19), Sn1-Lpc (22:5)-W3 [cytoplasm] + 4.98752 prot_Q8BPY1 [cytoplasm] => ADP [cytoplasm] + H+ [cytoplasm] + 1-Docosapentenoylglycerophosphocholine (Delta 7, 10, 13, 16, 19), Sn1-Lpc (22:5)-W3 [extracellular] + Orthophosphate [cytoplasm]
   Genes: Abca1

5384. Transport of 1-Docosapentenoylglycerophosphocholine (Delta 7, 10, 13, 16, 19), Sn1-Lpc (22:5)-W3
   ATP [cytoplasm] + H2O [cytoplasm] + 1-Docosapentenoylglycerophosphocholine (Delta 7, 10, 13, 16, 19), Sn1-Lpc (22:5)-W3 [cytoplasm] + 0.215433 prot_A0A494B9Z8 [cytoplasm] => ADP [cytoplasm] + H+ [cytoplasm] + 1-Docosapentenoylglycerophosphocholine (Delta 7, 10, 13, 16, 19), Sn1-Lpc (22:5)-W3 [extracellular] + Orthophosphate [cytoplasm]
   Genes: Atp8b1

5385. Transport of 1-Docosapentenoylglycerophosphocholine (Delta 7, 10, 13, 16, 19), Sn1-Lpc (22:5)-W3
   ATP [cytoplasm] + H2O [cytoplasm] + 1-Docosapentenoylglycerophosphocholine (Delta 7, 10, 13, 16, 19), Sn1-Lpc (22:5)-W3 [cytoplasm] + 0.426654 prot_E9Q114 [cytoplasm] => ADP [cytoplasm] + H+ [cytoplasm] + 1-Docosapentenoylglycerophosphocholine (Delta 7, 10, 13, 16, 19), Sn1-Lpc (22:5)-W3 [extracellular] + Orthophosphate [cytoplasm]
   Genes: Atp8b2

5386. Transport of 1-Docosapentenoylglycerophosphocholine (Delta 7, 10, 13, 16, 19), Sn1-Lpc (22:5)-W3
   ATP [cytoplasm] + H2O [cytoplasm] + 1-Docosapentenoylglycerophosphocholine (Delta 7, 10, 13, 16, 19), Sn1-Lpc (22:5)-W3 [cytoplasm] + 0.483709 prot_A0A140LHF0 [cytoplasm] => ADP [cytoplasm] + H+ [cytoplasm] + 1-Docosapentenoylglycerophosphocholine (Delta 7, 10, 13, 16, 19), Sn1-Lpc (22:5)-W3 [extracellular] + Orthophosphate [cytoplasm]
   Genes: Atp10a

5387. Transport of Lysopc A C26:1 (Delta 5)
   Lysopc A C26:1 (Delta 5) [extracellular] => Lysopc A C26:1 (Delta 5) [cytoplasm]

5388. Transport of Lysopc A C26:1 (Delta 5) (reversible)
   Lysopc A C26:1 (Delta 5) [cytoplasm] => Lysopc A C26:1 (Delta 5) [extracellular]

5389. Transport of 1-Lignocericylglycerophosphocholine (24:0), Lysopc A C24
   ATP [cytoplasm] + H2O [cytoplasm] + 1-Lignocericylglycerophosphocholine (24:0), Lysopc A C24 [cytoplasm] + 0.446847 prot_Q3TN75 [cytoplasm] => ADP [cytoplasm] + H+ [cytoplasm] + 1-Lignocericylglycerophosphocholine (24:0), Lysopc A C24 [extracellular] + Orthophosphate [cytoplasm]
   Genes: Abcb4

5390. Transport of 1-Lignocericylglycerophosphocholine (24:0), Lysopc A C24, Vescicular
   1-Lignocericylglycerophosphocholine (24:0), Lysopc A C24 [extracellular] => 1-Lignocericylglycerophosphocholine (24:0), Lysopc A C24 [cytoplasm]

5391. Transport of 1-Lignocericylglycerophosphocholine (24:0), Lysopc A C24
   ATP [cytoplasm] + H2O [cytoplasm] + 1-Lignocericylglycerophosphocholine (24:0), Lysopc A C24 [cytoplasm] + 4.98752 prot_Q8BPY1 [cytoplasm] => ADP [cytoplasm] + H+ [cytoplasm] + 1-Lignocericylglycerophosphocholine (24:0), Lysopc A C24 [extracellular] + Orthophosphate [cytoplasm]
   Genes: Abca1

5392. Transport of 1-Lignocericylglycerophosphocholine (24:0), Lysopc A C24
   ATP [cytoplasm] + H2O [cytoplasm] + 1-Lignocericylglycerophosphocholine (24:0), Lysopc A C24 [cytoplasm] + 0.215433 prot_A0A494B9Z8 [cytoplasm] => ADP [cytoplasm] + H+ [cytoplasm] + 1-Lignocericylglycerophosphocholine (24:0), Lysopc A C24 [extracellular] + Orthophosphate [cytoplasm]
   Genes: Atp8b1

5393. Transport of 1-Lignocericylglycerophosphocholine (24:0), Lysopc A C24
   ATP [cytoplasm] + H2O [cytoplasm] + 1-Lignocericylglycerophosphocholine (24:0), Lysopc A C24 [cytoplasm] + 0.426654 prot_E9Q114 [cytoplasm] => ADP [cytoplasm] + H+ [cytoplasm] + 1-Lignocericylglycerophosphocholine (24:0), Lysopc A C24 [extracellular] + Orthophosphate [cytoplasm]
   Genes: Atp8b2

5394. Transport of 1-Lignocericylglycerophosphocholine (24:0), Lysopc A C24
   ATP [cytoplasm] + H2O [cytoplasm] + 1-Lignocericylglycerophosphocholine (24:0), Lysopc A C24 [cytoplasm] + 0.483709 prot_A0A140LHF0 [cytoplasm] => ADP [cytoplasm] + H+ [cytoplasm] + 1-Lignocericylglycerophosphocholine (24:0), Lysopc A C24 [extracellular] + Orthophosphate [cytoplasm]
   Genes: Atp10a

5395. Transport of Lysopc A C28:1 (Delta 5)
   Lysopc A C28:1 (Delta 5) [extracellular] => Lysopc A C28:1 (Delta 5) [cytoplasm]

5396. Transport of Lysopc A C28:1 (Delta 5) (reversible)
   Lysopc A C28:1 (Delta 5) [cytoplasm] => Lysopc A C28:1 (Delta 5) [extracellular]

5397. Transport of Lysopc A C28:0
   Lysopc A C28:0 [extracellular] => Lysopc A C28:0 [cytoplasm]

5398. Transport of Lysopc A C28:0 (reversible)
   Lysopc A C28:0 [cytoplasm] => Lysopc A C28:0 [extracellular]

5399. Transport of 1-Oleoylglycerophosphocholine (Delta 9)
   ATP [cytoplasm] + H2O [cytoplasm] + 1-Oleoylglycerophosphocholine (Delta 9) [cytoplasm] + 0.446847 prot_Q3TN75 [cytoplasm] => ADP [cytoplasm] + H+ [cytoplasm] + 1-Oleoylglycerophosphocholine (Delta 9) [extracellular] + Orthophosphate [cytoplasm]
   Genes: Abcb4

5400. Transport of 1-Oleoylglycerophosphocholine (Delta 9), Vescicular
   1-Oleoylglycerophosphocholine (Delta 9) [extracellular] => 1-Oleoylglycerophosphocholine (Delta 9) [cytoplasm]

5401. Transport of 1-Oleoylglycerophosphocholine (Delta 9)
   ATP [cytoplasm] + H2O [cytoplasm] + 1-Oleoylglycerophosphocholine (Delta 9) [cytoplasm] + 4.98752 prot_Q8BPY1 [cytoplasm] => ADP [cytoplasm] + H+ [cytoplasm] + 1-Oleoylglycerophosphocholine (Delta 9) [extracellular] + Orthophosphate [cytoplasm]
   Genes: Abca1

5402. Transport of 1-Oleoylglycerophosphocholine (Delta 9)
   ATP [cytoplasm] + H2O [cytoplasm] + 1-Oleoylglycerophosphocholine (Delta 9) [cytoplasm] + 0.215433 prot_A0A494B9Z8 [cytoplasm] => ADP [cytoplasm] + H+ [cytoplasm] + 1-Oleoylglycerophosphocholine (Delta 9) [extracellular] + Orthophosphate [cytoplasm]
   Genes: Atp8b1

5403. Transport of 1-Oleoylglycerophosphocholine (Delta 9)
   ATP [cytoplasm] + H2O [cytoplasm] + 1-Oleoylglycerophosphocholine (Delta 9) [cytoplasm] + 0.426654 prot_E9Q114 [cytoplasm] => ADP [cytoplasm] + H+ [cytoplasm] + 1-Oleoylglycerophosphocholine (Delta 9) [extracellular] + Orthophosphate [cytoplasm]
   Genes: Atp8b2

5404. Transport of 1-Oleoylglycerophosphocholine (Delta 9)
   ATP [cytoplasm] + H2O [cytoplasm] + 1-Oleoylglycerophosphocholine (Delta 9) [cytoplasm] + 0.483709 prot_A0A140LHF0 [cytoplasm] => ADP [cytoplasm] + H+ [cytoplasm] + 1-Oleoylglycerophosphocholine (Delta 9) [extracellular] + Orthophosphate [cytoplasm]
   Genes: Atp10a

5405. Transport of 1-Palmitoleoylglycerophosphocholine (Delta 9)
   ATP [cytoplasm] + H2O [cytoplasm] + 1-Palmitoleoylglycerophosphocholine (Delta 9) [cytoplasm] + 0.446847 prot_Q3TN75 [cytoplasm] => ADP [cytoplasm] + H+ [cytoplasm] + 1-Palmitoleoylglycerophosphocholine (Delta 9) [extracellular] + Orthophosphate [cytoplasm]
   Genes: Abcb4

5406. Transport of 1-Palmitoleoylglycerophosphocholine (Delta 9), Vescicular
   1-Palmitoleoylglycerophosphocholine (Delta 9) [extracellular] => 1-Palmitoleoylglycerophosphocholine (Delta 9) [cytoplasm]

5407. Transport of 1-Palmitoleoylglycerophosphocholine (Delta 9)
   ATP [cytoplasm] + H2O [cytoplasm] + 1-Palmitoleoylglycerophosphocholine (Delta 9) [cytoplasm] + 4.98752 prot_Q8BPY1 [cytoplasm] => ADP [cytoplasm] + H+ [cytoplasm] + 1-Palmitoleoylglycerophosphocholine (Delta 9) [extracellular] + Orthophosphate [cytoplasm]
   Genes: Abca1

5408. Transport of 1-Palmitoleoylglycerophosphocholine (Delta 9)
   ATP [cytoplasm] + H2O [cytoplasm] + 1-Palmitoleoylglycerophosphocholine (Delta 9) [cytoplasm] + 0.215433 prot_A0A494B9Z8 [cytoplasm] => ADP [cytoplasm] + H+ [cytoplasm] + 1-Palmitoleoylglycerophosphocholine (Delta 9) [extracellular] + Orthophosphate [cytoplasm]
   Genes: Atp8b1

5409. Transport of 1-Palmitoleoylglycerophosphocholine (Delta 9)
   ATP [cytoplasm] + H2O [cytoplasm] + 1-Palmitoleoylglycerophosphocholine (Delta 9) [cytoplasm] + 0.426654 prot_E9Q114 [cytoplasm] => ADP [cytoplasm] + H+ [cytoplasm] + 1-Palmitoleoylglycerophosphocholine (Delta 9) [extracellular] + Orthophosphate [cytoplasm]
   Genes: Atp8b2

5410. Transport of 1-Palmitoleoylglycerophosphocholine (Delta 9)
   ATP [cytoplasm] + H2O [cytoplasm] + 1-Palmitoleoylglycerophosphocholine (Delta 9) [cytoplasm] + 0.483709 prot_A0A140LHF0 [cytoplasm] => ADP [cytoplasm] + H+ [cytoplasm] + 1-Palmitoleoylglycerophosphocholine (Delta 9) [extracellular] + Orthophosphate [cytoplasm]
   Genes: Atp10a

5411. Transport of 1-Stearoylglycerophosphocholine
   ATP [cytoplasm] + H2O [cytoplasm] + 1-Stearoylglycerophosphocholine [cytoplasm] + 5.15799 prot_Q3TN75 [cytoplasm] => ADP [cytoplasm] + H+ [cytoplasm] + 1-Stearoylglycerophosphocholine [extracellular] + Orthophosphate [cytoplasm]
   Genes: Abcb4

5412. Transport of 1-Stearoylglycerophosphocholine, Vescicular
   1-Stearoylglycerophosphocholine [extracellular] => 1-Stearoylglycerophosphocholine [cytoplasm]

5413. Transport of 1-Stearoylglycerophosphocholine
   ATP [cytoplasm] + H2O [cytoplasm] + 1-Stearoylglycerophosphocholine [cytoplasm] + 40.723 prot_Q8BPY1 [cytoplasm] => ADP [cytoplasm] + H+ [cytoplasm] + 1-Stearoylglycerophosphocholine [extracellular] + Orthophosphate [cytoplasm]
   Genes: Abca1

5414. Transport of 1-Stearoylglycerophosphocholine
   ATP [cytoplasm] + H2O [cytoplasm] + 1-Stearoylglycerophosphocholine [cytoplasm] + 0.361163 prot_A0A494B9Z8 [cytoplasm] => ADP [cytoplasm] + H+ [cytoplasm] + 1-Stearoylglycerophosphocholine [extracellular] + Orthophosphate [cytoplasm]
   Genes: Atp8b1

5415. Transport of 1-Stearoylglycerophosphocholine
   ATP [cytoplasm] + H2O [cytoplasm] + 1-Stearoylglycerophosphocholine [cytoplasm] + 0.0314695 prot_E9Q114 [cytoplasm] => ADP [cytoplasm] + H+ [cytoplasm] + 1-Stearoylglycerophosphocholine [extracellular] + Orthophosphate [cytoplasm]
   Genes: Atp8b2

5416. Transport of 1-Stearoylglycerophosphocholine
   ATP [cytoplasm] + H2O [cytoplasm] + 1-Stearoylglycerophosphocholine [cytoplasm] + 31.0854 prot_A0A140LHF0 [cytoplasm] => ADP [cytoplasm] + H+ [cytoplasm] + 1-Stearoylglycerophosphocholine [extracellular] + Orthophosphate [cytoplasm]
   Genes: Atp10a

5417. Transport of Erythro-5-Hydroxy-L-Lysinium, Diffusion
   Erythro-5-Hydroxy-L-Lysine [cytoplasm] => Erythro-5-Hydroxy-L-Lysine [extracellular]

5418. Transport of Erythro-5-Hydroxy-L-Lysinium, Diffusion (reversible)
   Erythro-5-Hydroxy-L-Lysine [extracellular] => Erythro-5-Hydroxy-L-Lysine [cytoplasm]

5419. Transport of Creatine Phosphate, Extracellular (Assumed Diffusion)
   Phosphocreatine [cytoplasm] => Phosphocreatine [extracellular]

5420. Transport of Creatine Phosphate, Extracellular (Assumed Diffusion) (reversible)
   Phosphocreatine [extracellular] => Phosphocreatine [cytoplasm]

5421. Transport of 1-Didecanoylglycerophosphoethanolamine (C12:0 Pe)
   ATP [cytoplasm] + H2O [cytoplasm] + 1-Didecanoylglycerophosphoethanolamine (C12:0 Pe) [cytoplasm] + 133.885 prot_D6RII8 [cytoplasm] => ADP [cytoplasm] + H+ [cytoplasm] + 1-Didecanoylglycerophosphoethanolamine (C12:0 Pe) [extracellular] + Orthophosphate [cytoplasm]
   Genes: Atp11a

5422. Transport of 1-Didecanoylglycerophosphoethanolamine (C12:0 Pe), Vescicular
   1-Didecanoylglycerophosphoethanolamine (C12:0 Pe) [extracellular] => 1-Didecanoylglycerophosphoethanolamine (C12:0 Pe) [cytoplasm]

5423. Transport of 1-Didecanoylglycerophosphoethanolamine (C12:0 Pe)
   ATP [cytoplasm] + H2O [cytoplasm] + 1-Didecanoylglycerophosphoethanolamine (C12:0 Pe) [cytoplasm] + 514.533 prot_E9QKK8 [cytoplasm] => ADP [cytoplasm] + H+ [cytoplasm] + 1-Didecanoylglycerophosphoethanolamine (C12:0 Pe) [extracellular] + Orthophosphate [cytoplasm]
   Genes: Atp11c

5424. Transport of 1-Myristoylglycerophosphoethanolamine (C14:0 Pe)
   ATP [cytoplasm] + H2O [cytoplasm] + 1-Myristoylglycerophosphoethanolamine (C14:0 Pe) [cytoplasm] + 133.885 prot_D6RII8 [cytoplasm] => ADP [cytoplasm] + H+ [cytoplasm] + 1-Myristoylglycerophosphoethanolamine (C14:0 Pe) [extracellular] + Orthophosphate [cytoplasm]
   Genes: Atp11a

5425. Transport of 1-Myristoylglycerophosphoethanolamine (C14:0 Pe), Vescicular
   1-Myristoylglycerophosphoethanolamine (C14:0 Pe) [extracellular] => 1-Myristoylglycerophosphoethanolamine (C14:0 Pe) [cytoplasm]

5426. Transport of 1-Myristoylglycerophosphoethanolamine (C14:0 Pe)
   ATP [cytoplasm] + H2O [cytoplasm] + 1-Myristoylglycerophosphoethanolamine (C14:0 Pe) [cytoplasm] + 514.533 prot_E9QKK8 [cytoplasm] => ADP [cytoplasm] + H+ [cytoplasm] + 1-Myristoylglycerophosphoethanolamine (C14:0 Pe) [extracellular] + Orthophosphate [cytoplasm]
   Genes: Atp11c

5427. Transport of 1-Pentadecanoylglycerophosphoethanolamine (C15:0 Pe)
   ATP [cytoplasm] + H2O [cytoplasm] + 1-Pentadecanoylglycerophosphoethanolamine (C15:0 Pe) [cytoplasm] + 133.885 prot_D6RII8 [cytoplasm] => ADP [cytoplasm] + H+ [cytoplasm] + 1-Pentadecanoylglycerophosphoethanolamine (C15:0 Pe) [extracellular] + Orthophosphate [cytoplasm]
   Genes: Atp11a

5428. Transport of 1-Pentadecanoylglycerophosphoethanolamine (C15:0 Pe), Vescicular
   1-Pentadecanoylglycerophosphoethanolamine (C15:0 Pe) [extracellular] => 1-Pentadecanoylglycerophosphoethanolamine (C15:0 Pe) [cytoplasm]

5429. Transport of 1-Pentadecanoylglycerophosphoethanolamine (C15:0 Pe)
   ATP [cytoplasm] + H2O [cytoplasm] + 1-Pentadecanoylglycerophosphoethanolamine (C15:0 Pe) [cytoplasm] + 514.533 prot_E9QKK8 [cytoplasm] => ADP [cytoplasm] + H+ [cytoplasm] + 1-Pentadecanoylglycerophosphoethanolamine (C15:0 Pe) [extracellular] + Orthophosphate [cytoplasm]
   Genes: Atp11c

5430. Transport of 1-Hexadecenoylglycerophosphoethanolamine (C16:1 Pe, Delta 9)
   ATP [cytoplasm] + H2O [cytoplasm] + 1-Hexadecenoylglycerophosphoethanolamine (C16:1 Pe, Delta 9) [cytoplasm] + 133.885 prot_D6RII8 [cytoplasm] => ADP [cytoplasm] + H+ [cytoplasm] + 1-Hexadecenoylglycerophosphoethanolamine (C16:1 Pe, Delta 9) [extracellular] + Orthophosphate [cytoplasm]
   Genes: Atp11a

5431. Transport of 1-Hexadecenoylglycerophosphoethanolamine (C16:1 Pe, Delta 9), Vescicular
   1-Hexadecenoylglycerophosphoethanolamine (C16:1 Pe, Delta 9) [extracellular] => 1-Hexadecenoylglycerophosphoethanolamine (C16:1 Pe, Delta 9) [cytoplasm]

5432. Transport of 1-Hexadecenoylglycerophosphoethanolamine (C16:1 Pe, Delta 9)
   ATP [cytoplasm] + H2O [cytoplasm] + 1-Hexadecenoylglycerophosphoethanolamine (C16:1 Pe, Delta 9) [cytoplasm] + 514.533 prot_E9QKK8 [cytoplasm] => ADP [cytoplasm] + H+ [cytoplasm] + 1-Hexadecenoylglycerophosphoethanolamine (C16:1 Pe, Delta 9) [extracellular] + Orthophosphate [cytoplasm]
   Genes: Atp11c

5433. Transport of 1-Heptadecanoylglycerophosphoethanolamine (C17:0 Pe)
   ATP [cytoplasm] + H2O [cytoplasm] + 1-Heptadecanoylglycerophosphoethanolamine (C17:0 Pe) [cytoplasm] + 133.885 prot_D6RII8 [cytoplasm] => ADP [cytoplasm] + H+ [cytoplasm] + 1-Heptadecanoylglycerophosphoethanolamine (C17:0 Pe) [extracellular] + Orthophosphate [cytoplasm]
   Genes: Atp11a

5434. Transport of 1-Heptadecanoylglycerophosphoethanolamine (C17:0 Pe), Vescicular
   1-Heptadecanoylglycerophosphoethanolamine (C17:0 Pe) [extracellular] => 1-Heptadecanoylglycerophosphoethanolamine (C17:0 Pe) [cytoplasm]

5435. Transport of 1-Heptadecanoylglycerophosphoethanolamine (C17:0 Pe)
   ATP [cytoplasm] + H2O [cytoplasm] + 1-Heptadecanoylglycerophosphoethanolamine (C17:0 Pe) [cytoplasm] + 514.533 prot_E9QKK8 [cytoplasm] => ADP [cytoplasm] + H+ [cytoplasm] + 1-Heptadecanoylglycerophosphoethanolamine (C17:0 Pe) [extracellular] + Orthophosphate [cytoplasm]
   Genes: Atp11c

5436. 1-Eicosatrienoylglycerophosphoethanolamine (Delta 11, 14, 17), Lpe (20:3)
   ATP [cytoplasm] + H2O [cytoplasm] + 1-Eicosatrienoylglycerophosphoethanolamine (Delta 11, 14, 17), Lpe (20:3) [cytoplasm] + 133.885 prot_D6RII8 [cytoplasm] => ADP [cytoplasm] + H+ [cytoplasm] + 1-Eicosatrienoylglycerophosphoethanolamine (Delta 11, 14, 17), Lpe (20:3) [extracellular] + Orthophosphate [cytoplasm]
   Genes: Atp11a

5437. 1-Eicosatrienoylglycerophosphoethanolamine (Delta 11, 14, 17), Lpe (20:3), Vescicular
   1-Eicosatrienoylglycerophosphoethanolamine (Delta 11, 14, 17), Lpe (20:3) [extracellular] => 1-Eicosatrienoylglycerophosphoethanolamine (Delta 11, 14, 17), Lpe (20:3) [cytoplasm]

5438. 1-Eicosatrienoylglycerophosphoethanolamine (Delta 11, 14, 17), Lpe (20:3)
   ATP [cytoplasm] + H2O [cytoplasm] + 1-Eicosatrienoylglycerophosphoethanolamine (Delta 11, 14, 17), Lpe (20:3) [cytoplasm] + 514.533 prot_E9QKK8 [cytoplasm] => ADP [cytoplasm] + H+ [cytoplasm] + 1-Eicosatrienoylglycerophosphoethanolamine (Delta 11, 14, 17), Lpe (20:3) [extracellular] + Orthophosphate [cytoplasm]
   Genes: Atp11c

5439. Transport of 1-Docosatetraenoyglycerophosphoethanolamine (22:4, Delta 7, 10, 13, 16)
   1-Docosatetraenoyglycerophosphoethanolamine (22:4, Delta 7, 10, 13, 16) [extracellular] => 1-Docosatetraenoyglycerophosphoethanolamine (22:4, Delta 7, 10, 13, 16) [cytoplasm]

5440. Transport of 1-Docosatetraenoyglycerophosphoethanolamine (22:4, Delta 7, 10, 13, 16) (reversible)
   1-Docosatetraenoyglycerophosphoethanolamine (22:4, Delta 7, 10, 13, 16) [cytoplasm] => 1-Docosatetraenoyglycerophosphoethanolamine (22:4, Delta 7, 10, 13, 16) [extracellular]

5441. Transport of 1-Docosahexenoylglyceroethanolamine (Delta 4, 7, 10, 13, 16, 19), Lpe (22:6)
   ATP [cytoplasm] + H2O [cytoplasm] + 1-Docosahexenoylglyceroethanolamine (Delta 4, 7, 10, 13, 16, 19), Lpe (22:6) [cytoplasm] + 133.885 prot_D6RII8 [cytoplasm] => ADP [cytoplasm] + H+ [cytoplasm] + 1-Docosahexenoylglyceroethanolamine (Delta 4, 7, 10, 13, 16, 19), Lpe (22:6) [extracellular] + Orthophosphate [cytoplasm]
   Genes: Atp11a

5442. Transport of 1-Docosahexenoylglyceroethanolamine (Delta 4, 7, 10, 13, 16, 19), Lpe (22:6), Vescicular
   1-Docosahexenoylglyceroethanolamine (Delta 4, 7, 10, 13, 16, 19), Lpe (22:6) [extracellular] => 1-Docosahexenoylglyceroethanolamine (Delta 4, 7, 10, 13, 16, 19), Lpe (22:6) [cytoplasm]

5443. Transport of 1-Docosahexenoylglyceroethanolamine (Delta 4, 7, 10, 13, 16, 19), Lpe (22:6)
   ATP [cytoplasm] + H2O [cytoplasm] + 1-Docosahexenoylglyceroethanolamine (Delta 4, 7, 10, 13, 16, 19), Lpe (22:6) [cytoplasm] + 514.533 prot_E9QKK8 [cytoplasm] => ADP [cytoplasm] + H+ [cytoplasm] + 1-Docosahexenoylglyceroethanolamine (Delta 4, 7, 10, 13, 16, 19), Lpe (22:6) [extracellular] + Orthophosphate [cytoplasm]
   Genes: Atp11c

5444. Transport of 2-Linoleoylglycerophosphoethanolamine
   ATP [cytoplasm] + H2O [cytoplasm] + 2-Linoleoylglycerophosphoethanolamine [cytoplasm] + 133.885 prot_D6RII8 [cytoplasm] => ADP [cytoplasm] + H+ [cytoplasm] + 2-Linoleoylglycerophosphoethanolamine [extracellular] + Orthophosphate [cytoplasm]
   Genes: Atp11a

5445. Transport of 2-Linoleoylglycerophosphoethanolamine, Vescicular
   2-Linoleoylglycerophosphoethanolamine [extracellular] => 2-Linoleoylglycerophosphoethanolamine [cytoplasm]

5446. Transport of 2-Linoleoylglycerophosphoethanolamine
   ATP [cytoplasm] + H2O [cytoplasm] + 2-Linoleoylglycerophosphoethanolamine [cytoplasm] + 514.533 prot_E9QKK8 [cytoplasm] => ADP [cytoplasm] + H+ [cytoplasm] + 2-Linoleoylglycerophosphoethanolamine [extracellular] + Orthophosphate [cytoplasm]
   Genes: Atp11c

5447. Transport of 1-Arachidonoyl-Sn-Glycero-3-Phosphoethanolamine
   ATP [cytoplasm] + H2O [cytoplasm] + 1-Arachidonoyl-Sn-Glycero-3-Phosphoethanolamine [cytoplasm] + 0.319857 prot_D6RII8 [cytoplasm] => ADP [cytoplasm] + H+ [cytoplasm] + 1-Arachidonoyl-Sn-Glycero-3-Phosphoethanolamine [extracellular] + Orthophosphate [cytoplasm]
   Genes: Atp11a

5448. Transport of 1-Arachidonoyl-Sn-Glycero-3-Phosphoethanolamine, Vescicular
   1-Arachidonoyl-Sn-Glycero-3-Phosphoethanolamine [extracellular] => 1-Arachidonoyl-Sn-Glycero-3-Phosphoethanolamine [cytoplasm]

5449. Transport of 1-Arachidonoyl-Sn-Glycero-3-Phosphoethanolamine
   ATP [cytoplasm] + H2O [cytoplasm] + 1-Arachidonoyl-Sn-Glycero-3-Phosphoethanolamine [cytoplasm] + 3.28313 prot_E9QKK8 [cytoplasm] => ADP [cytoplasm] + H+ [cytoplasm] + 1-Arachidonoyl-Sn-Glycero-3-Phosphoethanolamine [extracellular] + Orthophosphate [cytoplasm]
   Genes: Atp11c

5450. Transport of 1-Dihomo-Linolenoylglycerophosphoethanolamine (20:3, Delta 8, 11, 14)
   ATP [cytoplasm] + H2O [cytoplasm] + 1-Dihomo-Linolenoylglycerophosphoethanolamine (20:3, Delta 8, 11, 14) [cytoplasm] + 133.885 prot_D6RII8 [cytoplasm] => ADP [cytoplasm] + H+ [cytoplasm] + 1-Dihomo-Linolenoylglycerophosphoethanolamine (20:3, Delta 8, 11, 14) [extracellular] + Orthophosphate [cytoplasm]
   Genes: Atp11a

5451. Transport of 1-Dihomo-Linolenoylglycerophosphoethanolamine (20:3, Delta 8, 11, 14), Vescicular
   1-Dihomo-Linolenoylglycerophosphoethanolamine (20:3, Delta 8, 11, 14) [extracellular] => 1-Dihomo-Linolenoylglycerophosphoethanolamine (20:3, Delta 8, 11, 14) [cytoplasm]

5452. Transport of 1-Dihomo-Linolenoylglycerophosphoethanolamine (20:3, Delta 8, 11, 14)
   ATP [cytoplasm] + H2O [cytoplasm] + 1-Dihomo-Linolenoylglycerophosphoethanolamine (20:3, Delta 8, 11, 14) [cytoplasm] + 514.533 prot_E9QKK8 [cytoplasm] => ADP [cytoplasm] + H+ [cytoplasm] + 1-Dihomo-Linolenoylglycerophosphoethanolamine (20:3, Delta 8, 11, 14) [extracellular] + Orthophosphate [cytoplasm]
   Genes: Atp11c

5453. Transport of 1-Linoleoylglycerophosphoethanolamine (Delta 9, 12)
   ATP [cytoplasm] + H2O [cytoplasm] + 1-Linoleoylglycerophosphoethanolamine (Delta 9,12) [cytoplasm] + 133.885 prot_D6RII8 [cytoplasm] => ADP [cytoplasm] + H+ [cytoplasm] + 1-Linoleoylglycerophosphoethanolamine (Delta 9,12) [extracellular] + Orthophosphate [cytoplasm]
   Genes: Atp11a

5454. Transport of 1-Linoleoylglycerophosphoethanolamine (Delta 9, 12), Vescicular
   1-Linoleoylglycerophosphoethanolamine (Delta 9,12) [extracellular] => 1-Linoleoylglycerophosphoethanolamine (Delta 9,12) [cytoplasm]

5455. Transport of 1-Linoleoylglycerophosphoethanolamine (Delta 9, 12)
   ATP [cytoplasm] + H2O [cytoplasm] + 1-Linoleoylglycerophosphoethanolamine (Delta 9,12) [cytoplasm] + 514.533 prot_E9QKK8 [cytoplasm] => ADP [cytoplasm] + H+ [cytoplasm] + 1-Linoleoylglycerophosphoethanolamine (Delta 9,12) [extracellular] + Orthophosphate [cytoplasm]
   Genes: Atp11c

5456. Transport of 1-Palmitoylglycerophosphoethanolamine
   ATP [cytoplasm] + H2O [cytoplasm] + 1-Palmitoylglycerophosphoethanolamine [cytoplasm] + 133.885 prot_D6RII8 [cytoplasm] => ADP [cytoplasm] + H+ [cytoplasm] + 1-Palmitoylglycerophosphoethanolamine [extracellular] + Orthophosphate [cytoplasm]
   Genes: Atp11a

5457. Transport of 1-Palmitoylglycerophosphoethanolamine, Vescicular
   1-Palmitoylglycerophosphoethanolamine [extracellular] => 1-Palmitoylglycerophosphoethanolamine [cytoplasm]

5458. Transport of 1-Palmitoylglycerophosphoethanolamine
   ATP [cytoplasm] + H2O [cytoplasm] + 1-Palmitoylglycerophosphoethanolamine [cytoplasm] + 514.533 prot_E9QKK8 [cytoplasm] => ADP [cytoplasm] + H+ [cytoplasm] + 1-Palmitoylglycerophosphoethanolamine [extracellular] + Orthophosphate [cytoplasm]
   Genes: Atp11c

5459. Transport of 1-Oleoylglycerophosphoethanolamine (Delta 9)
   ATP [cytoplasm] + H2O [cytoplasm] + 1-Oleoylglycerophosphoethanolamine (Delta 9) [cytoplasm] + 133.885 prot_D6RII8 [cytoplasm] => ADP [cytoplasm] + H+ [cytoplasm] + 1-Oleoylglycerophosphoethanolamine (Delta 9) [extracellular] + Orthophosphate [cytoplasm]
   Genes: Atp11a

5460. Transport of 1-Oleoylglycerophosphoethanolamine (Delta 9), Vescicular
   1-Oleoylglycerophosphoethanolamine (Delta 9) [extracellular] => 1-Oleoylglycerophosphoethanolamine (Delta 9) [cytoplasm]

5461. Transport of 1-Oleoylglycerophosphoethanolamine (Delta 9)
   ATP [cytoplasm] + H2O [cytoplasm] + 1-Oleoylglycerophosphoethanolamine (Delta 9) [cytoplasm] + 514.533 prot_E9QKK8 [cytoplasm] => ADP [cytoplasm] + H+ [cytoplasm] + 1-Oleoylglycerophosphoethanolamine (Delta 9) [extracellular] + Orthophosphate [cytoplasm]
   Genes: Atp11c

5462. Transport of 1-Palmitoylglycerophosphocholine
   ATP [cytoplasm] + H2O [cytoplasm] + 1-Palmitoylglycerophosphocholine [cytoplasm] + 5.40067 prot_Q3TN75 [cytoplasm] => ADP [cytoplasm] + H+ [cytoplasm] + 1-Palmitoylglycerophosphocholine [extracellular] + Orthophosphate [cytoplasm]
   Genes: Abcb4

5463. Transport of 1-Palmitoylglycerophosphocholine, Vescicular
   1-Palmitoylglycerophosphocholine [extracellular] => 1-Palmitoylglycerophosphocholine [cytoplasm]

5464. Transport of 1-Palmitoylglycerophosphocholine
   ATP [cytoplasm] + H2O [cytoplasm] + 1-Palmitoylglycerophosphocholine [cytoplasm] + 37.1154 prot_Q8BPY1 [cytoplasm] => ADP [cytoplasm] + H+ [cytoplasm] + 1-Palmitoylglycerophosphocholine [extracellular] + Orthophosphate [cytoplasm]
   Genes: Abca1

5465. Transport of 1-Palmitoylglycerophosphocholine
   ATP [cytoplasm] + H2O [cytoplasm] + 1-Palmitoylglycerophosphocholine [cytoplasm] + 0.320918 prot_A0A494B9Z8 [cytoplasm] => ADP [cytoplasm] + H+ [cytoplasm] + 1-Palmitoylglycerophosphocholine [extracellular] + Orthophosphate [cytoplasm]
   Genes: Atp8b1

5466. Transport of 1-Palmitoylglycerophosphocholine
   ATP [cytoplasm] + H2O [cytoplasm] + 1-Palmitoylglycerophosphocholine [cytoplasm] + 0.0259727 prot_E9Q114 [cytoplasm] => ADP [cytoplasm] + H+ [cytoplasm] + 1-Palmitoylglycerophosphocholine [extracellular] + Orthophosphate [cytoplasm]
   Genes: Atp8b2

5467. Transport of 1-Palmitoylglycerophosphocholine
   ATP [cytoplasm] + H2O [cytoplasm] + 1-Palmitoylglycerophosphocholine [cytoplasm] + 28.9637 prot_A0A140LHF0 [cytoplasm] => ADP [cytoplasm] + H+ [cytoplasm] + 1-Palmitoylglycerophosphocholine [extracellular] + Orthophosphate [cytoplasm]
   Genes: Atp10a

5468. Xenobiotic transport
   Perillyl Alcohol [extracellular] => Perillyl Alcohol [cytoplasm]

5469. Xenobiotic transport (reversible)
   Perillyl Alcohol [cytoplasm] => Perillyl Alcohol [extracellular]

5470. Transport of 1-Stearoylglycerophosphoethanolamine
   ATP [cytoplasm] + H2O [cytoplasm] + 1-Stearoylglycerophosphoethanolamine [cytoplasm] + 1.24541 prot_D6RII8 [cytoplasm] => ADP [cytoplasm] + H+ [cytoplasm] + 1-Stearoylglycerophosphoethanolamine [extracellular] + Orthophosphate [cytoplasm]
   Genes: Atp11a

5471. Transport of 1-Stearoylglycerophosphoethanolamine, Vescicular
   1-Stearoylglycerophosphoethanolamine [extracellular] => 1-Stearoylglycerophosphoethanolamine [cytoplasm]

Subsystem: Transport, extracellular